ARA (lmarmiesse/TIMViz): Reactions with no subsystem (part 6 of 15)
Organism: Arabidopsis thaliana
1384 reactions and 4815 genes.

528. 4,4-dimethyl-5α-cholesta-8-en-3-β-ol 4-monooxygenase (RXN_13711), EC 1.14.13.72
   2 H+ + 3 oxygen + 4,4-dimethyl-5α-cholesta-8-en-3-β-ol + 3 NAD(P)H <=> 3 NAD(P)+ + 4 H2O + 4α-carboxy-4β-methyl-5α-cholesta-8-en-3β-ol  (cytosol)
   Genes: (AT4G22753.1) or (SMO2-2 [AT2G29390.3]) or (SMO2-2 [AT2G29390.4]) or (SMO2-2 [AT2G29390.1]) or (AT4G22753.2) or (SMO2-1 [AT1G07420.1]) or (SMO1-1 [AT4G12110.1]) or (SMO2-1 [AT1G07420.2]) or (SMO2-2 [AT2G29390.5]) or (SMO1-2 [AT4G22756.1]) or (SMO2-2 [AT2G29390.2])

529. 4,4-dimethyl-5α-cholesta-8-en-3-β-ol 4-hydroxylase (RXN66_15)
   H+ + oxygen + 4,4-dimethyl-5α-cholesta-8-en-3-β-ol + NAD(P)H <=> 4α-hydroxymethyl-4β-methyl-5α-cholesta-8-en-3β-ol + NAD(P)+ + H2O  (cytosol)
   Genes: (AT4G22753.1) or (SMO2-2 [AT2G29390.3]) or (SMO2-2 [AT2G29390.4]) or (SMO2-2 [AT2G29390.1]) or (AT4G22753.2) or (SMO2-1 [AT1G07420.1]) or (SMO1-1 [AT4G12110.1]) or (SMO2-1 [AT1G07420.2]) or (SMO2-2 [AT2G29390.5]) or (SMO1-2 [AT4G22756.1]) or (SMO2-2 [AT2G29390.2])

530. RXN66-26 (RXN66_26), EC 1.14.21.6
   5α-cholesta-7,24-dien-3β-ol + H+ + oxygen + NAD(P)H <=> NAD(P)+ + 2 H2O + 7-dehydrodesmosterol  (cytosol)
   Genes: (AT3G02590 [AT3G02590.1]) or (STE1 [DWF7])

531. 4α-formyl-5α-cholesta-8-en-3β-ol 4-hydroxylase (RXN66_22)
   oxygen + NAD(P)H + 4α-formyl-5α-cholesta-8-en-3β-ol <=> NAD(P)+ + H2O + 4α-carboxy-5α-cholesta-8-en-3β-ol  (cytosol)
   Genes: (AT4G22753.1) or (SMO2-2 [AT2G29390.3]) or (SMO2-2 [AT2G29390.4]) or (SMO2-2 [AT2G29390.1]) or (AT4G22753.2) or (SMO2-1 [AT1G07420.1]) or (SMO1-1 [AT4G12110.1]) or (SMO2-1 [AT1G07420.2]) or (SMO2-2 [AT2G29390.5]) or (SMO1-2 [AT4G22756.1]) or (SMO2-2 [AT2G29390.2])

532. 4α-methyl-cholesta-8-enol 4- monooxygenase (RXN_13710), EC 1.14.13.72
   2 H+ + 3 oxygen + 4α-methyl-cholesta-8-enol + 3 NAD(P)H <=> 3 NAD(P)+ + 4 H2O + 4α-carboxy-5α-cholesta-8-en-3β-ol  (cytosol)
   Genes: (AT4G22753.1) or (SMO2-2 [AT2G29390.3]) or (SMO2-2 [AT2G29390.4]) or (SMO2-2 [AT2G29390.1]) or (AT4G22753.2) or (SMO2-1 [AT1G07420.1]) or (SMO1-1 [AT4G12110.1]) or (SMO2-1 [AT1G07420.2]) or (SMO2-2 [AT2G29390.5]) or (SMO1-2 [AT4G22756.1]) or (SMO2-2 [AT2G29390.2])

533. 4α-hydroxymethyl-5α-cholesta-8-en-3β-ol 4-dehydrogenase (RXN66_21)
   H+ + oxygen + NAD(P)H + 4α-hydroxymethyl-5α-cholesta-8-en-3β-ol <=> NAD(P)+ + 2 H2O + 4α-formyl-5α-cholesta-8-en-3β-ol  (cytosol)
   Genes: (AT4G22753.1) or (SMO2-2 [AT2G29390.3]) or (SMO2-2 [AT2G29390.4]) or (SMO2-2 [AT2G29390.1]) or (AT4G22753.2) or (SMO2-1 [AT1G07420.1]) or (SMO1-1 [AT4G12110.1]) or (SMO2-1 [AT1G07420.2]) or (SMO2-2 [AT2G29390.5]) or (SMO1-2 [AT4G22756.1]) or (SMO2-2 [AT2G29390.2])

534. 4α-methyl-cholesta-8-enol 4-hydroxylase (RXN66_20)
   H+ + oxygen + 4α-methyl-cholesta-8-enol + NAD(P)H <=> NAD(P)+ + H2O + 4α-hydroxymethyl-5α-cholesta-8-en-3β-ol  (cytosol)
   Genes: (AT4G22753.1) or (SMO2-2 [AT2G29390.3]) or (SMO2-2 [AT2G29390.4]) or (SMO2-2 [AT2G29390.1]) or (AT4G22753.2) or (SMO2-1 [AT1G07420.1]) or (SMO1-1 [AT4G12110.1]) or (SMO2-1 [AT1G07420.2]) or (SMO2-2 [AT2G29390.5]) or (SMO1-2 [AT4G22756.1]) or (SMO2-2 [AT2G29390.2])

535. NAD(P)H dehydrogenase (plastoquinone) (RXN_12303), EC 1.6.5.2
   H+ + NAD(P)H + a plastoquinone <=> NAD(P)+ + a plastoquinol  (cytosol)
   Genes: AT4G36750 or AT5G58800 or FQR1 [AT5G54500] or AT4G27270 or NQR [AT3G27890] or GQT-2209 or GQT-1850

536. 4-methylsterol monooxygenase (RXN_13709), EC 1.14.13.72
   2 H+ + 3 oxygen + 4α-methyl-zymosterol + 3 NAD(P)H <=> 3 NAD(P)+ + 4 H2O + 4α-carboxy-5α-cholesta-8,24-dien-3β-ol  (cytosol)
   Genes: (AT4G22753.1) or (SMO2-2 [AT2G29390.3]) or (SMO2-2 [AT2G29390.4]) or (SMO2-2 [AT2G29390.1]) or (AT4G22753.2) or (SMO2-1 [AT1G07420.1]) or (SMO1-1 [AT4G12110.1]) or (SMO2-1 [AT1G07420.2]) or (SMO2-2 [AT2G29390.5]) or (SMO1-2 [AT4G22756.1]) or (SMO2-2 [AT2G29390.2])

537. 1.6.4.4-RXN (_1_6_4_4_RXN), EC 1.8.1.8
   Protein-Dithiols + NAD(P)+ <=> H+ + NAD(P)H + Protein-Disulfides  (cytosol)
   Genes: (AT1G60420 [AT1G60420.1]) or (AT4G31240 [AT4G31240.1]) or (ATHM2 [AT4G03520.1]) or (AT4G31240 [AT4G31240.2])

538. RXN-13443 (RXN_13443), EC 1.1.1.100
   H+ + NAD(P)H + 3-oxo-docosapentaenoyl-CoA => NAD(P)+ + 3-hydroxy-docosapentaenoyl-CoA  (cytosol)
   Genes: (AT1G54870 [AT1G54870.1]) or (AT1G10310 [AT1G10310.1]) or (AT3G46170 [AT3G46170.1]) or (AT1G24360 [AT1G24360.1]) or (AT3G05260 [AT3G05260.1]) or (AT3G55290 [AT3G55290.1]) or (AT3G55290 [AT3G55290.2]) or (AT3G55310 [AT3G55310.1])

539. NQOR-RXN (NQOR_RXN), EC 1.6.5.2
   Quinones + H+ + NAD(P)H <=> NAD(P)+ + Reduced-Quinones  (cytosol)
   Genes: (AT5G58800 [AT5G58800.1]) or (FQR1 [AT5G54500.1]) or (AT4G36750 [AT4G36750.1]) or (AT5G58800 [AT5G58800.2]) or (FQR1 [AT5G54500.2]) or (AT4G27270 [AT4G27270.1]) or (NQR [AT3G27890.1])

540. 4,4-dimethylzymosterol 4-monooxygenase (RXN_13712), EC 1.14.13.72
   2 H+ + 3 oxygen + 3 NAD(P)H + 4,4-dimethylzymosterol <=> 3 NAD(P)+ + 4 H2O + 4α-carboxy-4β-methyl-5α-cholesta-8,24-dien-3β-ol  (cytosol)
   Genes: (AT4G22753.1) or (SMO2-2 [AT2G29390.3]) or (SMO2-2 [AT2G29390.4]) or (SMO2-2 [AT2G29390.1]) or (AT4G22753.2) or (SMO2-1 [AT1G07420.1]) or (SMO1-1 [AT4G12110.1]) or (SMO2-1 [AT1G07420.2]) or (SMO2-2 [AT2G29390.5]) or (SMO1-2 [AT4G22756.1]) or (SMO2-2 [AT2G29390.2])

541. methylsterol monooxygenase (_1_14_13_72_RXN)
   H+ + oxygen + 4,4-dimethyl-5α-cholest-7-en-3β-ol + NAD(P)H <=> NAD(P)+ + H2O + 4β-hydroxymethyl-4α-methyl-5α-cholest-7-en-3β-ol  (cytosol)
   Genes: (AT4G22753.1) or (SMO2-2 [AT2G29390.3]) or (SMO2-2 [AT2G29390.4]) or (SMO2-2 [AT2G29390.1]) or (AT4G22753.2) or (SMO2-1 [AT1G07420.1]) or (SMO1-1 [AT4G12110.1]) or (SMO2-1 [AT1G07420.2]) or (SMO2-2 [AT2G29390.5]) or (SMO1-2 [AT4G22756.1]) or (SMO2-2 [AT2G29390.2])

542. methylsterol monooxygenase (RXN_6271)
   H+ + oxygen + NAD(P)H + 4β-hydroxymethyl-4α-methyl-5α-cholest-7-en-3β-ol <=> NAD(P)+ + 2 H2O + 3β-hydroxy-4β-methyl-5α-cholest-7-ene-4α-carbaldehyde  (cytosol)
   Genes: (AT4G22753.1) or (SMO2-2 [AT2G29390.3]) or (SMO2-2 [AT2G29390.4]) or (SMO2-2 [AT2G29390.1]) or (AT4G22753.2) or (SMO2-1 [AT1G07420.1]) or (SMO1-1 [AT4G12110.1]) or (SMO2-1 [AT1G07420.2]) or (SMO2-2 [AT2G29390.5]) or (SMO1-2 [AT4G22756.1]) or (SMO2-2 [AT2G29390.2])

543. methylsterol monooxygenase (RXN_6269)
   oxygen + 3β-hydroxy-4β-methyl-5α-cholest-7-ene-4α-carbaldehyde + NAD(P)H <=> NAD(P)+ + H2O + 3β-hydroxy-4β-methyl-5α-cholest-7-ene-4α-carboxylate  (cytosol)
   Genes: (AT4G22753.1) or (SMO2-2 [AT2G29390.3]) or (SMO2-2 [AT2G29390.4]) or (SMO2-2 [AT2G29390.1]) or (AT4G22753.2) or (SMO2-1 [AT1G07420.1]) or (SMO1-1 [AT4G12110.1]) or (SMO2-1 [AT1G07420.2]) or (SMO2-2 [AT2G29390.5]) or (SMO1-2 [AT4G22756.1]) or (SMO2-2 [AT2G29390.2])

544. RXN-13188 (RXN_13188), EC 1.14.13.72
   2 H+ + 3 oxygen + 4,4-dimethyl-5α-cholest-7-en-3β-ol + 3 NAD(P)H <=> 3 NAD(P)+ + 4 H2O + 3β-hydroxy-4β-methyl-5α-cholest-7-ene-4α-carboxylate  (cytosol)
   Genes: (AT4G22753.1) or (SMO2-2 [AT2G29390.3]) or (SMO2-2 [AT2G29390.4]) or (SMO2-2 [AT2G29390.1]) or (AT4G22753.2) or (SMO2-1 [AT1G07420.1]) or (SMO1-1 [AT4G12110.1]) or (SMO2-1 [AT1G07420.2]) or (SMO2-2 [AT2G29390.5]) or (SMO1-2 [AT4G22756.1]) or (SMO2-2 [AT2G29390.2])

545. 1.3.1.77-RXN (_1_3_1_77_RXN)
   2 NAD(P)+ + a flavan-3-ol <=> Anthocyanidins + H+ + 2 NAD(P)H  (cytosol)
   Genes: BAN [AT1G61720.1]

546. FMN-RED-RXN (FMN_RED_RXN)
   Ox-FMN-Flavoproteins + NAD(P)H => NAD(P)+ + Red-FMNH2-Flavoproteins  (cytosol)

547. HYDROXYPYRUVATE-REDUCTASE-RXN (HYDROXYPYRUVATE_REDUCTASE_RXN), EC 1.1.1.81
   NAD(P)+ + D-glycerate <=> H+ + hydroxypyruvate + NAD(P)H  (cytosol)
   Genes: AT1G72190 [AT1G72190.1]

548. ALDEHYDE-REDUCTASE-RXN (ALDEHYDE_REDUCTASE_RXN), EC 1.1.1.21
   NAD(P)+ + Sugar alcohols <=> H+ + Aldoses + NAD(P)H  (cytosol)
   Genes: (ChlAKR [AKR4C9]) or (AT5G01670 [AT5G01670.2]) or (AT5G01670 [AT5G01670.1]) or (AKR4C8) or (ChlAKR [AT2G37770.1]) or (AKR4C8 [AT2G37760.1])

549. FAD-RED-RXN (FAD_RED_RXN)
   Ox-FAD-Flavoproteins + NAD(P)H => NAD(P)+ + Red-FADH2-Flavoproteins  (cytosol)

550. GLUCOSE-1-DEHYDROGENASE-RXN (GLUCOSE_1_DEHYDROGENASE_RXN), EC 1.1.1.47
   NAD(P)+ + β-D-glucose <=> H+ + D-glucono-1,5-lactone + NAD(P)H  (cytosol)
   Genes: (AT1G63380 [AT1G63380.1]) or (AT1G62610 [AT1G62610.4]) or (AT1G62610 [AT1G62610.1]) or (AT1G63380 [AT1G63380.2]) or (AT1G62610 [AT1G62610.3]) or (AT1G62610 [AT1G62610.2]) or (AT2G17845 [AT2G17845.1])

551. 1.1.1.51-RXN (_1_1_1_51_RXN)
   NAD(P)+ + testosterone <=> H+ + androst-4-en-3,17-dione + NAD(P)H  (cytosol)
   Genes: (SDR5 [AT2G47140.1]) or (ATA1 [AT3G42960.1]) or (SDR4 [AT3G29250.2]) or (SDR4 [AT3G29250.1]) or (AT3G29260 [AT3G29260.1]) or (SDR2 [AT3G51680.1]) or (SDR3 [AT2G47130.1]) or (AT2G47120 [AT2G47120.1])

552. 1.1.1.64-RXN (_1_1_1_64_RXN)
   testosterone + NADP+ <=> H+ + NADPH + androst-4-en-3,17-dione  (cytosol)
   Genes: (SDR5 [AT2G47140.1]) or (ATA1 [AT3G42960.1]) or (SDR4 [AT3G29250.2]) or (SDR4 [AT3G29250.1]) or (AT3G29260 [AT3G29260.1]) or (SDR2 [AT3G51680.1]) or (SDR3 [AT2G47130.1]) or (AT2G47120 [AT2G47120.1])

553. TESTOSTERONE-17-BETA-DEHYDROGENASE-RXN (TESTOSTERONE_17_BETA_DEHYDROGENASE_RXN), EC 1.1.1.63
   testosterone + NAD+ <=> H+ + NADH + androst-4-en-3,17-dione  (cytosol)
   Genes: (SDR5 [AT2G47140.1]) or (ATA1 [AT3G42960.1]) or (SDR4 [AT3G29250.2]) or (SDR4 [AT3G29250.1]) or (AT3G29260 [AT3G29260.1]) or (SDR2 [AT3G51680.1]) or (SDR3 [AT2G47130.1]) or (AT2G47120 [AT2G47120.1])

554. 1.1.1.239-RXN (_1_1_1_239_RXN)
   testosterone + NAD+ <=> H+ + NADH + androst-4-en-3,17-dione  (cytosol)
   Genes: (SDR5 [AT2G47140.1]) or (ATA1 [AT3G42960.1]) or (SDR4 [AT3G29250.2]) or (SDR4 [AT3G29250.1]) or (AT3G29260 [AT3G29260.1]) or (SDR2 [AT3G51680.1]) or (SDR3 [AT2G47130.1]) or (AT2G47120 [AT2G47120.1])

555. RETINAL-DEHYDROGENASE-RXN (RETINAL_DEHYDROGENASE_RXN), EC 1.2.1.36
   H2O + NAD+ + all-trans-retinal <=> 2 H+ + all-trans-retinoate + NADH  (cytosol)
   Genes: (ALDH2B4 [AT3G48000.1]) or (ALDH22A1 [AT3G66658.1]) or (ALDH3H1 [AT1G44170.1]) or (ALDH3I1 [AT4G34240.1]) or (ALDH3F1 [AT4G36250.1]) or (ALDH2C4) or (ALDH2B7 [AT1G23800.1]) or (ALDH7B4 [AT1G54100.2]) or (ALDH7B4 [AT1G54100.1]) or (ALDH3H1 [AT1G44170.3]) or (ALDH3H1 [AT1G44170.2]) or (ALDH22A1 [AT3G66658.2]) or (ALDH3I1 [AT4G34240.2])

556. eicosapentaenoyl-CoA hydrolase (RXN_13430), EC 3.1.2.2
   eicosapentaenoyl-CoA + H2O <=> H+ + CoA + (5Z,8Z,11Z,14Z,17Z)-eicosapentaenoate  (cytosol)
   Genes: (AT5G48370 [AT5G48370.2]) or (AT1G01710 [AT1G01710.1]) or (AT4G00520 [AT4G00520.3]) or (AT5G48370 [AT5G48370.1]) or (AT2G30720 [AT2G30720.1]) or (AT4G00520 [AT4G00520.2])

557. PHS kinase (RXN3O_458), EC 2.7.1.91
   4-hydroxysphinganine + ATP <=> H+ + ADP + phytosphingosine-1-P  (cytosol)
   Genes: (SPHK1 [AT4G21540.3]) or (SPHK2 [AT4G21534.1]) or (SPHK1 [AT4G21540.2]) or (SPHK1 [AT4G21540.1])

558. RXN-9045 (RXN_9045)
   H+ + NADPH + oxygen + (+)-δ-cadinene <=> H2O + 8-hydroxy-(+)-δ-cadinene + NADP+  (cytosol)
   Genes: (CYP706A1 [AT4G22690.1]) or (CYP706A6 [AT4G12320.1]) or (CYP706A5 [AT4G12310.1]) or (CYP706A4 [AT4G12300.1]) or (CYP706A3 [AT5G44620.1]) or (CYP706A2 [AT4G22710.1]) or (CYP706A7 [AT4G12330.1])

559. RXNQT-4365 (RXNQT_4365)
   H+ + NADPH + Fatty-Acyl-CoA <=> CoA + Primary-Alcohols + NADP+  (cytosol)
   Genes: (FAR1 [AT5G22500.1]) or (FAR6 [AT3G56700.1]) or (MS2 [AT3G11980.1]) or (FAR8 [AT3G44560.1])

560. isocitrate dehydrogenase (NADP+) (RXN_9951)
   D-threo-isocitrate + NADP+ <=> H+ + oxalosuccinate + NADPH  (cytosol)
   Genes: (cICDH) or (ICDH [AT1G54340.1]) or (AT5G14590 [AT5G14590.1])

561. 2.7.13.3-RXN (_2_7_13_3_RXN)
   -His- + ATP <=> H+ + ADP + N(tele)-phospho-L-histidine residue  (cytosol)
   Genes: (PHYC [AT5G35840.1]) or (PHYA [AT1G09570.1]) or (EIN4 [AT3G04580.1]) or (PWD [AT4G24450.1]) or (WOL [AT2G01830.2]) or (PHYB [AT2G18790.1]) or (HK1 [AT2G17820.1]) or (PHYA [AT1G09570.2]) or (ETR1 [AT1G66340.1]) or (PHYD [AT4G16250.1]) or (CKI1 [AT2G47430.1]) or (AT5G10680 [AT5G10680.1]) or (ERS1 [AT2G40940.1]) or (EIN4 [AT3G04580.2]) or (HK3 [AT1G27320.1]) or (HK2 [AT5G35750.1]) or (WOL [AT2G01830.1]) or (HK5 [AT5G10720.1]) or (GWD) or (PHYE [AT4G18130.1]) or (WOL [AT2G01830.3])

562. 2.4.2.38-RXN (_2_4_2_38_RXN)
   UDP-α-D-xylose + N4-{N-acetyl-β-D-glucosaminyl-(1,2)-α-D-mannosyl-(1,3)-[N-acetyl-β-D-glucosaminyl-(1,2)-α-D-mannosyl-(1,6)]-β-D-mannosyl-(1,4)-N-acetyl-β-D-glucosaminyl-(1,4)-N-acetyl-β-D-glucosaminyl}asparagine <=> H+ + UDP + N4-{N-acetyl-β-D-glucosaminyl-(1,2)-α-D-mannosyl-(1,3)-[N-acetyl-β-D-glucosaminyl-(1,2)-α-D-mannosyl-(1,6)]-[β-D-xylosyl-(1,2)]-β-D-mannosyl-(1,4)-N-acetyl-β-D-glucosaminyl-(1,4)-N-acetyl-β-D-glucosaminyl}asparagine  (cytosol)
   Genes: XYLT [XylT]

563. 2.4.1.94-RXN (_2_4_1_94_RXN)
   -Asn- + UDP-N-acetyl-α-D-glucosamine <=> H+ + UDP + a [protein]-N4-(N-acetyl-β-D-glucosaminyl)-L-asparagine  (cytosol)
   Genes: (SEC [AT3G04240.1]) or (SPY [AT3G11540.1]) or (SPY [AT3G11540.2])

564. 3.5.1.52-RXN (_3_5_1_52_RXN)
   H2O + a [protein]-N4-(N-acetyl-β-D-glucosaminyl)-L-asparagine <=> N-acetyl-β-glucosaminylamine + Asp(-)  (cytosol)
   Genes: (AT5G05480 [AT5G05480.1]) or (PNG1 [AT5G49570.1]) or (AT3G14920 [AT3G14920.1])

565. 3.5.1.26-RXN (_3_5_1_26_RXN)
   H2O + N4-(β-N-acetyl-D-glucosaminyl)-L-asparagine <=> H+ + N-acetyl-β-glucosaminylamine + L-aspartate  (cytosol)
   Genes: (AT5G61540 [AT5G61540.2]) or (AT5G61540 [AT5G61540.1]) or (AT5G61540 [AT5G61540.3])

566. L-aspartate : fumarate oxidoreductase (deaminating) (RXN_9772)
   fumarate + L-aspartate <=> H+ + succinate + α-iminosuccinate  (cytosol)
   Genes: AO [AT5G14760.1]

567. RXNQT-4386 (RXNQT_4386), EC 2.7.7.41
   H+ + CTP + dipalmitoyl phosphatidate <=> diphosphate + CDP-1,2-dipalmitoylglycerol  (cytosol)
   Genes: (CDS2 [AT4G22340.1]) or (CDS2 [AT4G22340.2]) or (CDS4) or (CDS5) or (CDS2) or (CDS1) or (AT4G26770 [CDS3])

568. RXNQT-4393 (RXNQT_4393), EC 2.7.8.5
   CDP-1,2-dipalmitoylglycerol + sn-glycerol-3-phosphate <=> H+ + 1,2-dipalmitoyl-phosphatidylglycerol-phosphate + CMP  (cytosol)
   Genes: (PGPS2 [pgps2]) or (pgps1)

569. RXNQT-4387 (RXNQT_4387), EC 2.7.7.41
   H+ + 1-18:1-2-18:1-phosphatidate + CTP <=> CDP-1-18:1(9Z)-2-18:1(9Z)-glycerol + diphosphate  (cytosol)
   Genes: (CDS2 [AT4G22340.1]) or (CDS2 [AT4G22340.2]) or (CDS4) or (CDS5) or (CDS2) or (CDS1) or (AT4G26770 [CDS3])

570. RXNQT-4394 (RXNQT_4394), EC 2.7.8.5
   CDP-1-18:1(9Z)-2-18:1(9Z)-glycerol + sn-glycerol-3-phosphate <=> H+ + phosphatidylglycerophosphate (dioctadec-9-enoyl(Z)) + CMP  (cytosol)
   Genes: (PGPS2 [pgps2]) or (pgps1)

571. RXN-12307 (RXN_12307)
   geraniol + ATP <=> H+ + ADP + geranyl monophosphate  (cytosol)
   Genes: FOLK [AT5G58560.1]

572. 1.3.1.20-RXN (_1_3_1_20_RXN)
   trans-1,2-dihydrobenzene-1,2-diol + NADP+ <=> H+ + NADPH + catechol  (cytosol)
   Genes: AT4G09670 [AT4G09670.1]

573. RXN-12304 (RXN_12304)
   ATP + (2E,6E)-farnesol <=> H+ + ADP + 2-trans,-6-trans-farnesyl monophosphate  (cytosol)
   Genes: FOLK [AT5G58560.1]

574. 4-NITROPHENYLPHOSPHATASE-RXN (_4_NITROPHENYLPHOSPHATASE_RXN), EC 3.1.3.41
   H2O + 4-nitrophenyl phosphate <=> H+ + 4-nitrophenol + pI  (cytosol)
   Genes: (PAP26) or (PAP12)

575. RXN-12325 (RXN_12325)
   geranylgeraniol + ATP <=> H+ + ADP + all-trans-geranyl-geranyl monophosphate  (cytosol)
   Genes: FOLK [AT5G58560.1]

576. 1.1.1.145-RXN (_1_1_1_145_RXN)
   NAD+ + 3b-hydroxy-D5-steroids <=> H+ + NADH + 3-oxo-D5-steroids  (cytosol)
   Genes: (SDR5 [AT2G47140.1]) or (ATA1 [AT3G42960.1]) or (SDR4 [AT3G29250.2]) or (SDR4 [AT3G29250.1]) or (AT3G29260 [AT3G29260.1]) or (SDR2 [AT3G51680.1]) or (SDR3 [AT2G47130.1]) or (AT2G47120 [AT2G47120.1])

577. RXN-7692 (RXN_7692), EC 4.1.1.1
   H+ + 4-methyl-2-oxopentanoate => 3-methylbutanal + CO2  (cytosol)
   Genes: (AT5G01320 [AT5G01320.1]) or (PDC2 [AT5G54960.1]) or (PDC3 [AT5G01330.1]) or (AT4G33070 [AT4G33070.1])

578. 3-methylbutanol dehydrogenase (RXN_7693), EC 1.1.1.1
   3-methylbutanol + NAD+ <=> H+ + 3-methylbutanal + NADH  (cytosol)
   Genes: (AT5G42250 [AT5G42250.1]) or (AT1G51410 [AT1G51410.1]) or (AT1G09490 [AT1G09490.1]) or (AT1G64710 [AT1G64710.2]) or (AT1G22430 [AT1G22430.2]) or (DRL1 [TKPR1]) or (AT5G58490 [AT5G58490.1]) or (AT1G66800 [AT1G66800.1]) or (4CL3) or (AT4G22110 [AT4G22110.2]) or (AT5G24760 [AT5G24760.3]) or (AT1G32780 [AT1G32780.1]) or (4CL1 [AT1G51680.2]) or (4CL3 [AT1G65060.2]) or (AT1G09480 [AT1G09480.1]) or (TKPR2) or (ADH) or (4CL1) or (AT1G64710 [AT1G64710.1]) or (AT1G09490 [AT1G09490.2]) or (AT1G09510 [AT1G09510.1]) or (AT5G19440 [AT5G19440.1]) or (AT1G09500 [AT1G09500.1]) or (4CL5) or (AT1G22430 [AT1G22430.1]) or (4CL1 [AT1G51680.3]) or (HOT5 [AT5G43940.2]) or (HOT5 [AT5G43940.1]) or (TKPR2 [AT1G68540.2]) or (AT1G09500 [AT1G09500.3]) or (AT4G22110 [AT4G22110.1]) or (AT5G24760 [AT5G24760.1]) or (4CL2) or (AT1G22440 [AT1G22440.1]) or (AT1G09500 [AT1G09500.2]) or (AT5G24760 [AT5G24760.2]) or (AT1G25460 [AT1G25460.1])

579. 2-methylbutanol dehydrogenase (RXN_7694), EC 1.1.1.1
   2-methylbutanol + NAD+ <=> H+ + 2-methylbutanal + NADH  (cytosol)
   Genes: (AT5G42250 [AT5G42250.1]) or (AT1G51410 [AT1G51410.1]) or (AT1G09490 [AT1G09490.1]) or (AT1G64710 [AT1G64710.2]) or (AT1G22430 [AT1G22430.2]) or (DRL1 [TKPR1]) or (AT5G58490 [AT5G58490.1]) or (AT1G66800 [AT1G66800.1]) or (4CL3) or (AT4G22110 [AT4G22110.2]) or (AT5G24760 [AT5G24760.3]) or (AT1G32780 [AT1G32780.1]) or (4CL1 [AT1G51680.2]) or (4CL3 [AT1G65060.2]) or (AT1G09480 [AT1G09480.1]) or (TKPR2) or (ADH) or (4CL1) or (AT1G64710 [AT1G64710.1]) or (AT1G09490 [AT1G09490.2]) or (AT1G09510 [AT1G09510.1]) or (AT5G19440 [AT5G19440.1]) or (AT1G09500 [AT1G09500.1]) or (4CL5) or (AT1G22430 [AT1G22430.1]) or (4CL1 [AT1G51680.3]) or (HOT5 [AT5G43940.2]) or (HOT5 [AT5G43940.1]) or (TKPR2 [AT1G68540.2]) or (AT1G09500 [AT1G09500.3]) or (AT4G22110 [AT4G22110.1]) or (AT5G24760 [AT5G24760.1]) or (4CL2) or (AT1G22440 [AT1G22440.1]) or (AT1G09500 [AT1G09500.2]) or (AT5G24760 [AT5G24760.2]) or (AT1G25460 [AT1G25460.1])

580. Dihydrolipoamide dehydrogenase (DIHYDLIPOXN_RXN), EC 1.8.1.4
   NAD+ + dihydrolipoamide <=> H+ + lipoamide + NADH  (cytosol)
   Genes: (mtLPD1 [AT1G48030.2]) or (LPD1) or (mtLPD1 [AT1G48030.1]) or (LPD1 [AT3G16950.1]) or (mtLPD2 [AT3G17240.3]) or (LPD2) or (AT4G16155 [AT4G16155.1]) or (mtLPD2 [AT3G17240.2])

581. RXN-8898 (RXN_8898), EC 4.4.1.4
   alliin <=> 2-aminoacrylate + H+ + allylsulfenate  (cytosol)
   Genes: (AT1G34060 [AT1G34060.1]) or (AT1G34040 [AT1G34040.1])

582. RXN-8900 (RXN_8900)
   2 allylsulfenate => H2O + allicin  (cytosol)

583. RXN-8901 (RXN_8901)
   allicin => thioacrolein + allylsulfenate  (cytosol)

584. RXN-8902 (RXN_8902)
   4 thioacrolein => 2-vinyl-[4H]-1,3-dithin + 3-vinyl-[4H]-1,2-dithin  (cytosol)

585. 3.2.1.1-RXN (_3_2_1_1_RXN)
   H2O + starch <=> maltose + Glucose  (cytosol)
   Genes: (AMY2 [AT1G76130.1]) or (AMY3 [AT1G69830.1]) or (AMY1 [AT4G25000.1])

586. 3.2.1.68-RXN (_3_2_1_68_RXN)
   H2O + 1-6-alpha-D-glucan <=> maltose + 1-6-alpha-D-glucan  (cytosol)
   Genes: (DBE1 [AT1G03310.2]) or (ISA3) or (ISA1 [AT2G39930.1]) or (DBE1 [AT1G03310.1])

587. 4-α-glucanotransferase (AMYLOMALT_RXN), EC 2.4.1.25
   maltose + maltotriose <=> β-D-glucose + maltotetraose  (cytosol)
   Genes: (DPE1) or (AT5G64850 [AT5G64850.1]) or (DPE2 [AT2G40840.1])

588. RXN-10769 (RXN_10769)
   H2O + 4-methylumbelliferyl glucoside <=> β-D-glucose + 4-methylumbelliferone  (cytosol)
   Genes: BGLU44

589. RXN-10783 (RXN_10783)
   H2O + esculin <=> esculetin + β-D-glucose  (cytosol)
   Genes: BGLU44

590. 3-ketolactose hydrolase (KETOLACTOSE_RXN), EC 3.2.1.23
   H2O + 3'-ketolactose <=> 3-keto-β-D-galactose + β-D-glucose  (cytosol)
   Genes: (BGAL4 [AT5G56870.1]) or (BGAL14 [AT4G38590.1]) or (AT2G16730 [AT2G16730.1]) or (AT3G54440 [AT3G54440.3]) or (BGAL7 [AT5G20710.1]) or (AT2G04060 [AT2G04060.1]) or (BGAL17 [AT1G72990.2]) or (MUM2 [AT5G63800.1]) or (BGAL9 [AT2G32810.1]) or (BGAL8 [AT2G28470.1]) or (SFR2 [AT3G06510.1]) or (BGAL10 [AT5G63810.1]) or (AT3G54440 [AT3G54440.2]) or (BGAL17 [AT1G72990.1]) or (BGAL15 [AT1G31740.1]) or (SFR2 [AT3G06510.2]) or (BGAL16 [AT1G77410.1]) or (AT3G54440 [AT3G54440.1]) or (BGAL12 [AT4G26140.1]) or (BGAL9 [AT2G32810.2]) or (BGAL1 [AT3G13750.1]) or (BGAL2 [AT3G52840.1]) or (BGAL5 [AT1G45130.1]) or (BGAL14 [AT4G38590.2]) or (BGAL3 [AT4G36360.1]) or (BGAL3 [AT4G36360.2]) or (BGAL12 [AT4G26140.2]) or (BGAL11 [AT4G35010.1]) or (BGAL8 [AT2G28470.2])

591. GLUCOSE-6-PHOSPHATASE-RXN (GLUCOSE_6_PHOSPHATASE_RXN), EC 3.1.3.9
   H2O + β-D-glucose 6-phosphate <=> β-D-glucose + pI  (cytosol)
   Genes: PAP26

592. taxiphyllin β-glucosidase (RXN_13600), EC 3.2.1.21
   taxiphyllin + H2O <=> hydrogen cyanide + 4-hydroxybenzaldehyde + β-D-glucose  (cytosol)
   Genes: (BGLU14 [AT2G25630.1]) or (BGLU33 [AT2G32860.2]) or (BGLU25 [AT3G03640.1]) or (BGLU17 [AT2G44480.2]) or (AT5G04885 [AT5G04885.1]) or (BGLU29 [AT2G44470.3]) or (BGLU43 [AT3G18070.2]) or (BGLU44) or (BGLU33 [AT2G32860.1]) or (AT3G62710 [AT3G62710.1]) or (AT5G20940 [AT5G20940.1]) or (BGLU32 [AT5G24550.1]) or (AT3G47050 [AT3G47050.2]) or (BGLU24 [AT5G28510.1]) or (BGLU36 [AT1G51490.1]) or (BGLU11 [AT1G02850.5]) or (TGG1 [AT5G26000.2]) or (BGLU18 [AT1G52400.2]) or (BGLU16 [AT3G60130.2]) or (PEN2) or (BGLU8 [AT3G62750.1]) or (PYK10 [AT3G09260.1]) or (AT5G20950 [AT5G20950.2]) or (BGLU1 [AT1G45191.1]) or (BGLU45 [AT1G61810.2]) or (AT3G47050 [AT3G47050.1]) or (BGLU11 [AT1G02850.4]) or (TGG2 [AT5G25980.1]) or (BGLU34 [TGG4]) or (BGLU29 [AT2G44470.2]) or (BGLU16 [AT3G60130.1]) or (BGLU45 [AT1G61810.3]) or (BGLU11 [AT1G02850.3]) or (BGLU31 [AT5G24540.1]) or (BGLU35 [TGG5]) or (BGLU29 [AT2G44470.1]) or (AT3G47000 [AT3G47000.1]) or (BGLU40 [AT1G26560.1]) or (BGLU27 [AT3G60120.1]) or (BG1) or (BGLU16 [AT3G60130.3]) or (BGLU5 [AT1G60260.1]) or (TGG2) or (BGLU9 [AT4G27820.1]) or (BGLU3 [AT4G22100.1]) or (AT5G20950 [AT5G20950.1]) or (BGLU43 [AT3G18070.1]) or (BGLU34 [AT1G47600.2]) or (BGLU10 [AT4G27830.1]) or (BGLU4 [AT1G60090.1]) or (BGLU2 [AT5G16580.1]) or (BGLU41 [AT5G54570.1]) or (TGG1) or (BGLU21 [AT1G66270.2]) or (BGLU21 [AT1G66270.1]) or (BGLU17 [AT2G44480.1]) or (BGLU13 [AT5G44640.1]) or (BGLU6 [AT1G60270.1]) or (BGLU22 [AT1G66280.1]) or (DIN2 [AT3G60140.1]) or (BGLU46 [AT1G61820.3]) or (BGLU42 [AT5G36890.2]) or (ATA27 [AT1G75940.1]) or (BGLU46 [AT1G61820.1]) or (BGLU42 [AT5G36890.1]) or (BGLU11 [AT1G02850.1]) or (AT3G47010 [AT3G47010.1]) or (BGLU15 [AT2G44450.1]) or (BGLU12 [AT5G42260.1]) or (BGLU11 [AT1G02850.2]) or (BGLU19 [AT3G21370.1]) or (BGLU45 [AT1G61810.1]) or (BGLU28 [AT2G44460.1]) or (BGLU47 [AT4G21760.1]) or (BGLU7 [AT3G62740.1]) or (TGG2 [AT5G25980.3]) or (BGLU1 [AT1G45191.2]) or (AT3G47040 [AT3G47040.1]) or (BGLU18 [AT1G52400.3]) or (AT3G47040 [AT3G47040.2]) or (AT3G47010 [AT3G47010.2])

593. neolinustatin β-diglucosidase (RXN_13603), EC 3.2.1.21
   H2O + neolinustatin <=> lotaustralin + β-D-glucose  (cytosol)
   Genes: (BGLU14 [AT2G25630.1]) or (BGLU33 [AT2G32860.2]) or (BGLU25 [AT3G03640.1]) or (BGLU17 [AT2G44480.2]) or (AT5G04885 [AT5G04885.1]) or (BGLU29 [AT2G44470.3]) or (BGLU43 [AT3G18070.2]) or (BGLU44) or (BGLU33 [AT2G32860.1]) or (AT3G62710 [AT3G62710.1]) or (AT5G20940 [AT5G20940.1]) or (BGLU32 [AT5G24550.1]) or (AT3G47050 [AT3G47050.2]) or (BGLU24 [AT5G28510.1]) or (BGLU36 [AT1G51490.1]) or (BGLU11 [AT1G02850.5]) or (TGG1 [AT5G26000.2]) or (BGLU18 [AT1G52400.2]) or (BGLU16 [AT3G60130.2]) or (PEN2) or (BGLU8 [AT3G62750.1]) or (PYK10 [AT3G09260.1]) or (AT5G20950 [AT5G20950.2]) or (BGLU1 [AT1G45191.1]) or (BGLU45 [AT1G61810.2]) or (AT3G47050 [AT3G47050.1]) or (BGLU11 [AT1G02850.4]) or (TGG2 [AT5G25980.1]) or (BGLU34 [TGG4]) or (BGLU29 [AT2G44470.2]) or (BGLU16 [AT3G60130.1]) or (BGLU45 [AT1G61810.3]) or (BGLU11 [AT1G02850.3]) or (BGLU31 [AT5G24540.1]) or (BGLU35 [TGG5]) or (BGLU29 [AT2G44470.1]) or (AT3G47000 [AT3G47000.1]) or (BGLU40 [AT1G26560.1]) or (BGLU27 [AT3G60120.1]) or (BG1) or (BGLU16 [AT3G60130.3]) or (BGLU5 [AT1G60260.1]) or (TGG2) or (BGLU9 [AT4G27820.1]) or (BGLU3 [AT4G22100.1]) or (AT5G20950 [AT5G20950.1]) or (BGLU43 [AT3G18070.1]) or (BGLU34 [AT1G47600.2]) or (BGLU10 [AT4G27830.1]) or (BGLU4 [AT1G60090.1]) or (BGLU2 [AT5G16580.1]) or (BGLU41 [AT5G54570.1]) or (TGG1) or (BGLU21 [AT1G66270.2]) or (BGLU21 [AT1G66270.1]) or (BGLU17 [AT2G44480.1]) or (BGLU13 [AT5G44640.1]) or (BGLU6 [AT1G60270.1]) or (BGLU22 [AT1G66280.1]) or (DIN2 [AT3G60140.1]) or (BGLU46 [AT1G61820.3]) or (BGLU42 [AT5G36890.2]) or (ATA27 [AT1G75940.1]) or (BGLU46 [AT1G61820.1]) or (BGLU42 [AT5G36890.1]) or (BGLU11 [AT1G02850.1]) or (AT3G47010 [AT3G47010.1]) or (BGLU15 [AT2G44450.1]) or (BGLU12 [AT5G42260.1]) or (BGLU11 [AT1G02850.2]) or (BGLU19 [AT3G21370.1]) or (BGLU45 [AT1G61810.1]) or (BGLU28 [AT2G44460.1]) or (BGLU47 [AT4G21760.1]) or (BGLU7 [AT3G62740.1]) or (TGG2 [AT5G25980.3]) or (BGLU1 [AT1G45191.2]) or (AT3G47040 [AT3G47040.1]) or (BGLU18 [AT1G52400.3]) or (AT3G47040 [AT3G47040.2]) or (AT3G47010 [AT3G47010.2])

594. RXN-9674 (RXN_9674), EC 3.2.1.21
   H2O + lotaustralin <=> (2R)-2-hydroxy-2-methylbutanenitrile + β-D-glucose  (cytosol)
   Genes: (BGLU14 [AT2G25630.1]) or (BGLU33 [AT2G32860.2]) or (BGLU25 [AT3G03640.1]) or (BGLU17 [AT2G44480.2]) or (AT5G04885 [AT5G04885.1]) or (BGLU29 [AT2G44470.3]) or (BGLU43 [AT3G18070.2]) or (BGLU44) or (BGLU33 [AT2G32860.1]) or (AT3G62710 [AT3G62710.1]) or (AT5G20940 [AT5G20940.1]) or (BGLU32 [AT5G24550.1]) or (AT3G47050 [AT3G47050.2]) or (BGLU24 [AT5G28510.1]) or (BGLU36 [AT1G51490.1]) or (BGLU11 [AT1G02850.5]) or (TGG1 [AT5G26000.2]) or (BGLU18 [AT1G52400.2]) or (BGLU16 [AT3G60130.2]) or (PEN2) or (BGLU8 [AT3G62750.1]) or (PYK10 [AT3G09260.1]) or (AT5G20950 [AT5G20950.2]) or (BGLU1 [AT1G45191.1]) or (BGLU45 [AT1G61810.2]) or (AT3G47050 [AT3G47050.1]) or (BGLU11 [AT1G02850.4]) or (TGG2 [AT5G25980.1]) or (BGLU34 [TGG4]) or (BGLU29 [AT2G44470.2]) or (BGLU16 [AT3G60130.1]) or (BGLU45 [AT1G61810.3]) or (BGLU11 [AT1G02850.3]) or (BGLU31 [AT5G24540.1]) or (BGLU35 [TGG5]) or (BGLU29 [AT2G44470.1]) or (AT3G47000 [AT3G47000.1]) or (BGLU40 [AT1G26560.1]) or (BGLU27 [AT3G60120.1]) or (BG1) or (BGLU16 [AT3G60130.3]) or (BGLU5 [AT1G60260.1]) or (TGG2) or (BGLU9 [AT4G27820.1]) or (BGLU3 [AT4G22100.1]) or (AT5G20950 [AT5G20950.1]) or (BGLU43 [AT3G18070.1]) or (BGLU34 [AT1G47600.2]) or (BGLU10 [AT4G27830.1]) or (BGLU4 [AT1G60090.1]) or (BGLU2 [AT5G16580.1]) or (BGLU41 [AT5G54570.1]) or (TGG1) or (BGLU21 [AT1G66270.2]) or (BGLU21 [AT1G66270.1]) or (BGLU17 [AT2G44480.1]) or (BGLU13 [AT5G44640.1]) or (BGLU6 [AT1G60270.1]) or (BGLU22 [AT1G66280.1]) or (DIN2 [AT3G60140.1]) or (BGLU46 [AT1G61820.3]) or (BGLU42 [AT5G36890.2]) or (ATA27 [AT1G75940.1]) or (BGLU46 [AT1G61820.1]) or (BGLU42 [AT5G36890.1]) or (BGLU11 [AT1G02850.1]) or (AT3G47010 [AT3G47010.1]) or (BGLU15 [AT2G44450.1]) or (BGLU12 [AT5G42260.1]) or (BGLU11 [AT1G02850.2]) or (BGLU19 [AT3G21370.1]) or (BGLU45 [AT1G61810.1]) or (BGLU28 [AT2G44460.1]) or (BGLU47 [AT4G21760.1]) or (BGLU7 [AT3G62740.1]) or (TGG2 [AT5G25980.3]) or (BGLU1 [AT1G45191.2]) or (AT3G47040 [AT3G47040.1]) or (BGLU18 [AT1G52400.3]) or (AT3G47040 [AT3G47040.2]) or (AT3G47010 [AT3G47010.2])

595. linustatin β-diglucosidase (RXN_13602), EC 3.2.1.21
   H2O + linustatin <=> β-D-glucose + linamarin  (cytosol)
   Genes: (BGLU14 [AT2G25630.1]) or (BGLU33 [AT2G32860.2]) or (BGLU25 [AT3G03640.1]) or (BGLU17 [AT2G44480.2]) or (AT5G04885 [AT5G04885.1]) or (BGLU29 [AT2G44470.3]) or (BGLU43 [AT3G18070.2]) or (BGLU44) or (BGLU33 [AT2G32860.1]) or (AT3G62710 [AT3G62710.1]) or (AT5G20940 [AT5G20940.1]) or (BGLU32 [AT5G24550.1]) or (AT3G47050 [AT3G47050.2]) or (BGLU24 [AT5G28510.1]) or (BGLU36 [AT1G51490.1]) or (BGLU11 [AT1G02850.5]) or (TGG1 [AT5G26000.2]) or (BGLU18 [AT1G52400.2]) or (BGLU16 [AT3G60130.2]) or (PEN2) or (BGLU8 [AT3G62750.1]) or (PYK10 [AT3G09260.1]) or (AT5G20950 [AT5G20950.2]) or (BGLU1 [AT1G45191.1]) or (BGLU45 [AT1G61810.2]) or (AT3G47050 [AT3G47050.1]) or (BGLU11 [AT1G02850.4]) or (TGG2 [AT5G25980.1]) or (BGLU34 [TGG4]) or (BGLU29 [AT2G44470.2]) or (BGLU16 [AT3G60130.1]) or (BGLU45 [AT1G61810.3]) or (BGLU11 [AT1G02850.3]) or (BGLU31 [AT5G24540.1]) or (BGLU35 [TGG5]) or (BGLU29 [AT2G44470.1]) or (AT3G47000 [AT3G47000.1]) or (BGLU40 [AT1G26560.1]) or (BGLU27 [AT3G60120.1]) or (BG1) or (BGLU16 [AT3G60130.3]) or (BGLU5 [AT1G60260.1]) or (TGG2) or (BGLU9 [AT4G27820.1]) or (BGLU3 [AT4G22100.1]) or (AT5G20950 [AT5G20950.1]) or (BGLU43 [AT3G18070.1]) or (BGLU34 [AT1G47600.2]) or (BGLU10 [AT4G27830.1]) or (BGLU4 [AT1G60090.1]) or (BGLU2 [AT5G16580.1]) or (BGLU41 [AT5G54570.1]) or (TGG1) or (BGLU21 [AT1G66270.2]) or (BGLU21 [AT1G66270.1]) or (BGLU17 [AT2G44480.1]) or (BGLU13 [AT5G44640.1]) or (BGLU6 [AT1G60270.1]) or (BGLU22 [AT1G66280.1]) or (DIN2 [AT3G60140.1]) or (BGLU46 [AT1G61820.3]) or (BGLU42 [AT5G36890.2]) or (ATA27 [AT1G75940.1]) or (BGLU46 [AT1G61820.1]) or (BGLU42 [AT5G36890.1]) or (BGLU11 [AT1G02850.1]) or (AT3G47010 [AT3G47010.1]) or (BGLU15 [AT2G44450.1]) or (BGLU12 [AT5G42260.1]) or (BGLU11 [AT1G02850.2]) or (BGLU19 [AT3G21370.1]) or (BGLU45 [AT1G61810.1]) or (BGLU28 [AT2G44460.1]) or (BGLU47 [AT4G21760.1]) or (BGLU7 [AT3G62740.1]) or (TGG2 [AT5G25980.3]) or (BGLU1 [AT1G45191.2]) or (AT3G47040 [AT3G47040.1]) or (BGLU18 [AT1G52400.3]) or (AT3G47040 [AT3G47040.2]) or (AT3G47010 [AT3G47010.2])

596. RXN-5341 (RXN_5341), EC 3.2.1.21
   H2O + linamarin <=> β-D-glucose + acetone cyanohydrin  (cytosol)
   Genes: (BGLU14 [AT2G25630.1]) or (BGLU33 [AT2G32860.2]) or (BGLU25 [AT3G03640.1]) or (BGLU17 [AT2G44480.2]) or (AT5G04885 [AT5G04885.1]) or (BGLU29 [AT2G44470.3]) or (BGLU43 [AT3G18070.2]) or (BGLU44) or (BGLU33 [AT2G32860.1]) or (AT3G62710 [AT3G62710.1]) or (AT5G20940 [AT5G20940.1]) or (BGLU32 [AT5G24550.1]) or (AT3G47050 [AT3G47050.2]) or (BGLU24 [AT5G28510.1]) or (BGLU36 [AT1G51490.1]) or (BGLU11 [AT1G02850.5]) or (TGG1 [AT5G26000.2]) or (BGLU18 [AT1G52400.2]) or (BGLU16 [AT3G60130.2]) or (PEN2) or (BGLU8 [AT3G62750.1]) or (PYK10 [AT3G09260.1]) or (AT5G20950 [AT5G20950.2]) or (BGLU1 [AT1G45191.1]) or (BGLU45 [AT1G61810.2]) or (AT3G47050 [AT3G47050.1]) or (BGLU11 [AT1G02850.4]) or (TGG2 [AT5G25980.1]) or (BGLU34 [TGG4]) or (BGLU29 [AT2G44470.2]) or (BGLU16 [AT3G60130.1]) or (BGLU45 [AT1G61810.3]) or (BGLU11 [AT1G02850.3]) or (BGLU31 [AT5G24540.1]) or (BGLU35 [TGG5]) or (BGLU29 [AT2G44470.1]) or (AT3G47000 [AT3G47000.1]) or (BGLU40 [AT1G26560.1]) or (BGLU27 [AT3G60120.1]) or (BG1) or (BGLU16 [AT3G60130.3]) or (BGLU5 [AT1G60260.1]) or (TGG2) or (BGLU9 [AT4G27820.1]) or (BGLU3 [AT4G22100.1]) or (AT5G20950 [AT5G20950.1]) or (BGLU43 [AT3G18070.1]) or (BGLU34 [AT1G47600.2]) or (BGLU10 [AT4G27830.1]) or (BGLU4 [AT1G60090.1]) or (BGLU2 [AT5G16580.1]) or (BGLU41 [AT5G54570.1]) or (TGG1) or (BGLU21 [AT1G66270.2]) or (BGLU21 [AT1G66270.1]) or (BGLU17 [AT2G44480.1]) or (BGLU13 [AT5G44640.1]) or (BGLU6 [AT1G60270.1]) or (BGLU22 [AT1G66280.1]) or (DIN2 [AT3G60140.1]) or (BGLU46 [AT1G61820.3]) or (BGLU42 [AT5G36890.2]) or (ATA27 [AT1G75940.1]) or (BGLU46 [AT1G61820.1]) or (BGLU42 [AT5G36890.1]) or (BGLU11 [AT1G02850.1]) or (AT3G47010 [AT3G47010.1]) or (BGLU15 [AT2G44450.1]) or (BGLU12 [AT5G42260.1]) or (BGLU11 [AT1G02850.2]) or (BGLU19 [AT3G21370.1]) or (BGLU45 [AT1G61810.1]) or (BGLU28 [AT2G44460.1]) or (BGLU47 [AT4G21760.1]) or (BGLU7 [AT3G62740.1]) or (TGG2 [AT5G25980.3]) or (BGLU1 [AT1G45191.2]) or (AT3G47040 [AT3G47040.1]) or (BGLU18 [AT1G52400.3]) or (AT3G47040 [AT3G47040.2]) or (AT3G47010 [AT3G47010.2])

597. Hexokinase (R81_RXN), EC 2.7.1.1
   β-D-glucose + ATP <=> ADP + β-D-glucose 6-phosphate  (cytosol)
   Genes: (HXK1) or (HXK2)

598. β-fructofuranosidase (_3_2_1_26_RXN), EC 3.2.1.26
   H2O + sucrose-6-phosphate <=> β-D-fructofuranose + β-D-glucose 6-phosphate  (cytosol)
   Genes: (ATBFRUCT1 [AT3G13790.2]) or (AT1G62660 [AT1G62660.1]) or (ATBETAFRUCT4 [AT1G12240.1]) or (cwINV4) or (ATBFRUCT1 [AT3G13790.1]) or (CWINV5 [AT3G13784.1]) or (FRUCT5 [AT1G55120.1]) or (CWINV2 [AT3G52600.2]) or (FRUCT5 [AT1G55120.3]) or (FRUCT5 [AT1G55120.2]) or (CWINV2 [AT3G52600.1])

599. RXN-9985 (RXN_9985), EC 3.2.1.26
   H2O + Beta-D-Fructofuranosides <=> β-D-fructofuranose + Beta-D-Fructofuranosides  (cytosol)
   Genes: (ATBFRUCT1 [AT3G13790.2]) or (AT1G62660 [AT1G62660.1]) or (ATBETAFRUCT4 [AT1G12240.1]) or (cwINV4) or (ATBFRUCT1 [AT3G13790.1]) or (CWINV5 [AT3G13784.1]) or (FRUCT5 [AT1G55120.1]) or (CWINV2 [AT3G52600.2]) or (FRUCT5 [AT1G55120.3]) or (FRUCT5 [AT1G55120.2]) or (CWINV2 [AT3G52600.1])

600. 3.2.1.80-RXN (_3_2_1_80_RXN)
   H2O + Fructans <=> β-D-fructofuranose + Fructans  (cytosol)
   Genes: (ATBFRUCT1 [AT3G13790.2]) or (cwINV6 [AT5G11920.2]) or (cwINV6 [AT5G11920.1]) or (ATBFRUCT1 [AT3G13790.1]) or (CWINV5 [AT3G13784.1]) or (FRUCT5 [AT1G55120.1]) or (FRUCT5 [AT1G55120.3]) or (FRUCT5 [AT1G55120.2])

601. RXN-11469 (RXN_11469), EC 3.2.1.175
   H2O + β-D-glucopyranosyl abscisate <=> H+ + β-D-glucose + 2-cis-abscisate  (cytosol)
   Genes: (BGLU19 [AT3G21370.1]) or (BG1) or (BGLU24 [AT5G28510.1]) or (PYK10 [AT3G09260.1]) or (BGLU22 [AT1G66280.1]) or (BGLU18 [AT1G52400.2]) or (ATA27 [AT1G75940.1]) or (BGLU21 [AT1G66270.2]) or (BGLU18 [AT1G52400.3]) or (BGLU21 [AT1G66270.1])

602. 3.2.1.21-RXN (_3_2_1_21_RXN)
   H2O + Beta-D-glucosides <=> β-D-glucose + Non-Glucosylated-Glucose-Acceptors  (cytosol)
   Genes: (BGLU14 [AT2G25630.1]) or (BGLU33 [AT2G32860.2]) or (BGLU25 [AT3G03640.1]) or (BGLU17 [AT2G44480.2]) or (AT5G04885 [AT5G04885.1]) or (BGLU29 [AT2G44470.3]) or (BGLU43 [AT3G18070.2]) or (BGLU44) or (BGLU33 [AT2G32860.1]) or (AT3G62710 [AT3G62710.1]) or (AT5G20940 [AT5G20940.1]) or (BGLU32 [AT5G24550.1]) or (AT3G47050 [AT3G47050.2]) or (BGLU24 [AT5G28510.1]) or (BGLU36 [AT1G51490.1]) or (TGG1 [AT5G26000.2]) or (BGLU11 [AT1G02850.5]) or (BGLU18 [AT1G52400.2]) or (BGLU16 [AT3G60130.2]) or (PEN2) or (BGLU8 [AT3G62750.1]) or (PYK10 [AT3G09260.1]) or (AT5G20950 [AT5G20950.2]) or (BGLU1 [AT1G45191.1]) or (BGLU45 [AT1G61810.2]) or (AT3G47050 [AT3G47050.1]) or (BGLU11 [AT1G02850.4]) or (TGG2 [AT5G25980.1]) or (BGLU34 [TGG4]) or (BGLU29 [AT2G44470.2]) or (BGLU16 [AT3G60130.1]) or (BGLU45 [AT1G61810.3]) or (BGLU11 [AT1G02850.3]) or (BGLU31 [AT5G24540.1]) or (BGLU35 [TGG5]) or (BGLU29 [AT2G44470.1]) or (BGLU40 [AT1G26560.1]) or (AT3G47000 [AT3G47000.1]) or (BGLU27 [AT3G60120.1]) or (BG1) or (BGLU16 [AT3G60130.3]) or (BGLU5 [AT1G60260.1]) or (TGG2) or (BGLU9 [AT4G27820.1]) or (BGLU3 [AT4G22100.1]) or (AT5G20950 [AT5G20950.1]) or (BGLU43 [AT3G18070.1]) or (BGLU34 [AT1G47600.2]) or (BGLU10 [AT4G27830.1]) or (BGLU4 [AT1G60090.1]) or (BGLU2 [AT5G16580.1]) or (BGLU41 [AT5G54570.1]) or (TGG1) or (BGLU21 [AT1G66270.2]) or (BGLU21 [AT1G66270.1]) or (SFR2 [AT3G06510.2]) or (BGLU17 [AT2G44480.1]) or (BGLU13 [AT5G44640.1]) or (BGLU6 [AT1G60270.1]) or (BGLU22 [AT1G66280.1]) or (DIN2 [AT3G60140.1]) or (BGLU46 [AT1G61820.3]) or (BGLU42 [AT5G36890.2]) or (ATA27 [AT1G75940.1]) or (BGLU46 [AT1G61820.1]) or (BGLU42 [AT5G36890.1]) or (BGLU11 [AT1G02850.1]) or (AT3G47010 [AT3G47010.1]) or (BGLU15 [AT2G44450.1]) or (BGLU12 [AT5G42260.1]) or (BGLU11 [AT1G02850.2]) or (BGLU19 [AT3G21370.1]) or (BGLU45 [AT1G61810.1]) or (BGLU28 [AT2G44460.1]) or (BGLU47 [AT4G21760.1]) or (BGLU7 [AT3G62740.1]) or (TGG2 [AT5G25980.3]) or (BGLU1 [AT1G45191.2]) or (AT3G47040 [AT3G47040.1]) or (BGLU18 [AT1G52400.3]) or (AT3G47040 [AT3G47040.2]) or (AT3G47010 [AT3G47010.2])